agita_genomic (mishakula-group/Dechloromonas_agitata_GSM): adenine and adenosine salvage I
Organism: an organism or community that the file does not name
13 reactions and 2 genes.

- Phosphate-c0 + Adenosine-c0 <=> Adenine-c0 + Ribose 1-phosphate-c0 in the cytosol. Adenosine:phosphate alpha-D-ribosyltransferase (EC 2.4.2.1), encoded by NZ_KI912532_1_2317037_2317753. KEGG R01561; MetaNetX MNXR103343.
- Adenine-c0 + PRPP-c0 => PPi-c0 + H+-c0 + AMP-c0 in the cytosol. AMP:diphosphate phospho-D-ribosyltransferase (EC 2.4.2.8), no gene assigned. KEGG R00190; MetaNetX MNXR95482.
- Phosphate-c0 + Deoxyadenosine-c0 <=> Adenine-c0 + deoxyribose-1-phosphate-c0 in the cytosol. Deoxyadenosine:orthophosphate ribosyltransferase (EC 2.4.2.1), encoded by NZ_KI912532_1_2317037_2317753. KEGG R02557; MetaNetX MNXR103344.
- Phosphate-c0 + Deoxyguanosine-c0 <=> Guanine-c0 + deoxyribose-1-phosphate-c0 in the cytosol. Deoxyguanosine:orthophosphate ribosyltransferase (EC 2.4.2.1), encoded by NZ_KI912532_1_2083391_2083699 or NZ_KI912532_1_2317037_2317753. KEGG R01969; MetaNetX MNXR103346.
- Phosphate-c0 + Deoxyuridine-c0 <=> Uracil-c0 + deoxyribose-1-phosphate-c0 in the cytosol. deoxyuridine:orthophosphate 2-deoxy-D-ribosyltransferase (EC 2.4.2.1), encoded by NZ_KI912532_1_2083391_2083699 or NZ_KI912532_1_2317037_2317753. KEGG R02484; MetaNetX MNXR97818.
- Phosphate-c0 + Deoxyinosine-c0 <=> HYXN-c0 + deoxyribose-1-phosphate-c0 in the cytosol. Deoxyinosine:orthophosphate ribosyltransferase (EC 2.4.2.1), encoded by NZ_KI912532_1_2083391_2083699 or NZ_KI912532_1_2317037_2317753. KEGG R02748; MetaNetX MNXR103348.
- Phosphate-c0 + Inosine-c0 <=> Ribose 1-phosphate-c0 + HYXN-c0 in the cytosol. inosine:phosphate alpha-D-ribosyltransferase (EC 2.4.2.1), encoded by NZ_KI912532_1_2317037_2317753. KEGG R01863; MetaNetX MNXR103347.
- Phosphate-c0 + Guanosine-c0 <=> Ribose 1-phosphate-c0 + Guanine-c0 in the cytosol. guanosine:phosphate alpha-D-ribosyltransferase (EC 2.4.2.1), encoded by NZ_KI912532_1_2317037_2317753. KEGG R02147; MetaNetX MNXR103345.
- PRPP-c0 + Guanine-c0 => PPi-c0 + H+-c0 + GMP-c0 in the cytosol. GMP:diphosphate 5-phospho-alpha-D-ribosyltransferase (EC 2.4.2.8), no gene assigned. KEGG R01229; MetaNetX MNXR100409.
- Phosphate-c0 + Nebularine-c0 <=> Ribose 1-phosphate-c0 + Purine-c0 in the cytosol. purine-nucleoside:phosphate ribosyltransferase (EC 2.4.2.1), encoded by NZ_KI912532_1_2317037_2317753. KEGG R08368; MetaNetX MNXR103350.
- Phosphate-c0 + N-Ribosylnicotinamide-c0 => H+-c0 + Ribose 1-phosphate-c0 + Nicotinamide-c0 in the cytosol. N-Ribosylnicotinamide:orthophosphate ribosyltransferase (EC 2.4.2.1), encoded by NZ_KI912532_1_2317037_2317753. KEGG R02294; MetaNetX MNXR103048.
- Phosphate-c0 + Nicotinate D-ribonucleoside-c0 => H+-c0 + Ribose 1-phosphate-c0 + Niacin-c0 in the cytosol. Nicotinate D-ribonucleoside:orthophosphate ribosyltransferase (EC 2.4.2.1), encoded by NZ_KI912532_1_2317037_2317753. KEGG R02295; MetaNetX MNXR102011.
- Phosphate-c0 + Xanthosine-c0 => Ribose 1-phosphate-c0 + XAN-c0 in the cytosol. Xanthosine:orthophosphate ribosyltransferase (EC 2.4.2.1), encoded by NZ_KI912532_1_2317037_2317753. KEGG R02297; MetaNetX MNXR103349.